355276.3 (emmamglass/PATHGENN): Vitamin B6 metabolism
Organism: Leptospira borgpetersenii serovar Hardjo-bovis str. L550
11 reactions and 7 genes.
The model file names no subsystems; reactions are grouped by the subsystem or pathway that their identifiers have in BiGG, VMH, KEGG or MetaCyc, so a group may be only a fragment of its pathway.
Identifiers like lbl:LBL_0563 are KEGG genes, often of other species, which seem to stand in for this genome's matching genes.

1. O-Phospho-4-hydroxy-L-threonine phospho-lyase (adding water), EC 4.2.3.1
   4-(Phosphonooxy)-threonine + H2O => 4-Hydroxy-L-threonine + Phosphate  (cytosol)
   Genes: lbl:LBL_0563

2. O-Phospho-4-hydroxy-L-threonine:2-oxoglutarate aminotransferase, EC 2.6.1.52
   4-(Phosphonooxy)-threonine + 2-Oxoglutarate <=> 2-Oxo-3-hydroxy-4-phosphobutanoate + L-Glutamate  (cytosol)
   Genes: lbl:LBL_0318

3. 4-phospho-D-erythronate:NAD+ 2-oxidoreductase, EC 1.1.1.290
   4-Phosphoerythronate + NAD <=> 2-Oxo-3-hydroxy-4-phosphobutanoate + NADH + H+  (cytosol)
   Genes: lbj:LBJ_2630

4. 1.4.3.5 (Plastidal)
   Pyridoxamine phosphate + H2O + O2 => NH3 + Pyridoxal phosphate + H2O2  (cytosol)
   Genes: lbj:LBJ_2141

5. Pyridoxine:oxygen oxidoreductase (deaminating), EC 1.1.3.12, 1.4.3.5
   Pyridoxol + O2 => Pyridoxal + H2O2  (cytosol)
   Genes: lbj:LBJ_2141

6. PYRIDOXINE-4-DEHYDROGENASE-RXN, EC 1.1.1.65
   NADP + Pyridoxol <=> NADPH + H+ + Pyridoxal  (cytosol)
   Genes: rru:Rru_A1059

7. Pyridoxamine:oxygen oxidoreductase (deaminating), EC 1.4.3.5
   PM + H2O + O2 => NH3 + H2O2 + Pyridoxal  (cytosol)
   Genes: lbj:LBJ_2141

8. NAD-dependent threonine 4-phosphate dehydrogenase, EC 1.1.1.262
   NAD + 4-(Phosphonooxy)-threonine <=> 2-Amino-3-oxo-4-phosphonooxybutyrate + NADH + H+  (cytosol)
   Genes: lbj:LBJ_0753

9. rxn05116
   H+ + 2-Amino-3-oxo-4-phosphonooxybutyrate => 3-Amino-2-oxopropyl phosphate + CO2  (cytosol)
   Genes: lbj:LBJ_0753

10. pyridoxine 5'-phosphate synthase, EC 2.6.99.2
   3-Amino-2-oxopropyl phosphate + 1-deoxy-D-xylulose5-phosphate => 2 H2O + Phosphate + H+ + Pyridoxine phosphate  (cytosol)
   Genes: lbj:LBJ_1705

11. 1.4.3.5 (Plastidal)
   Pyridoxine phosphate + O2 => Pyridoxal phosphate + H2O2  (cytosol)
   Genes: lbj:LBJ_2141

Genes: lbl:LBL_0563, lbl:LBL_0318, lbj:LBJ_2141, rru:Rru_A1059, lbj:LBJ_0753, lbj:LBJ_2630, lbj:LBJ_1705